Cardiolipin Biosynthesis CL(10:0/10:0/i-13:0/i-13:0) (SMP0175714, PW177406)

Organism: Homo sapiens
Category: Metabolic

Reactions among these elements:
1. Dihydroxyacetone phosphate + NADH => Glycerol 3-phosphate + NAD; catalyst: Glycerol-3-phosphate dehydrogenase [NAD(+)], cytoplasmic (GPD1)
2. Decanoyl-CoA + Glycerol 3-phosphate => Coenzyme A + LysoPA(10:0/0:0); catalyst: Glycerol-3-phosphate acyltransferase (GPAM), glycerol-3-phosphate acyltransferase
3. LysoPA(10:0/0:0) + Decanoyl-CoA => Coenzyme A + PA(10:0/10:0); catalyst: 1-Acyl-sn-glycerol-3-phosphate acyltransferase epsilon

Proteins:
Glycerol-3-phosphate dehydrogenase [NAD(+)], cytoplasmic (GPD1, P21695); 1-Acyl-sn-glycerol-3-phosphate acyltransferase epsilon (AGPAT5, Q9NUQ2); Phosphatidate cytidylyltransferase 2 (CDS2, O95674); CDP-diacylglycerol--glycerol-3-phosphate 3-phosphatidyltransferase, mitochondrial (PGS1, Q32NB8); Phosphatidylglycerophosphatase and protein-tyrosine phosphatase 1 (PTPMT1, Q8WUK0); Cardiolipin synthase (CRLS1, Q9UJA2); Glycerol-3-phosphate acyltransferase

Genes in the diagram:
GPAM

Metabolites:
CDP-DG(10:0/10:0); CDP-DG(i-13:0/i-13:0); Coenzyme A; Cytidine monophosphate; Cytidine triphosphate; Decanoyl-CoA; Dihydroxyacetone phosphate; Glycerol 3-phosphate; Hydrogen Ion; LysoPA(10:0/0:0); NAD; NADH; PA(10:0/10:0); PG(16:0/16:0); PGP(10:0/10:0); Phosphate; Pyrophosphate; Water

Description:
Cardiolipin (CL) is an important component of the inner mitochondrial membrane where it constitutes about 20% of the total lipid composition. It is essential for the optimal function of numerous enzymes that are involved in mitochondrial energy metabolism (Wikipedia). Cardiolipin biosynthesis occurs mainly in the mitochondria, but there also exists an alternative synthesis route for CDP-diacylglycerol that takes place in the endoplasmic reticulum. This second route may supplement this pathway. All membrane-localized enzymes are coloured dark green in the image. First, dihydroxyacetone phosphate (or glycerone phosphate) from glycolysis is used by the cytosolic enzyme glycerol-3-phosphate dehydrogenase [NAD(+)] to synthesize sn-glycerol 3-phosphate. Second, the mitochondrial outer membrane enzyme glycerol-3-phosphate acyltransferase esterifies an acyl-group to the sn-1 position of sn-glycerol 3-phosphate to form 1-acyl-sn-glycerol 3-phosphate (lysophosphatidic acid or LPA). Third, the enzyme 1-acyl-sn-glycerol-3-phosphate acyltransferase converts LPA into phosphatidic acid (PA or 1,2-diacyl-sn-glycerol 3-phosphate) by esterifying an acyl-group to the sn-2 position of the glycerol backbone. PA is then transferred to the inner mitochondrial membrane to continue cardiolipin synthesis. Fourth, magnesium-dependent phosphatidate cytidylyltransferase catalyzes the conversion of PA into CDP-diacylglycerol. Fifth, CDP-diacylglycerol--glycerol-3-phosphate 3-phosphatidyltransferase synthesizes phosphatidylglycerophosphate (PGP). Sixth, phosphatidylglycerophosphatase and protein-tyrosine phosphatase dephosphorylates PGP to form phosphatidylglycerol (PG). Last, cardiolipin synthase catalyzes the synthesis of cardiolipin by transferring a phosphatidyl group from a second CDP-diacylglycerol to PG. It requires a divalent metal cation cofactor.

References:
PMID 16678169, PMID 21173190, PMID 22409430, PMID 16460752, PMID 24549054, PMID 7772607, PMID 14702039, PMID 17974005